AGORA2 Helicobacter pylori HLJHP256: Galactose metabolism
Organism: Helicobacter pylori HLJHP256
4 reactions and 9 genes.
Reactions are grouped by the subsystem they have in other AGORA2 strains.

reaction | equation | compartment | EC | gene rule | PMID
DDPGALA: 2-dehydro-3-deoxy-6-phosphogalactonate aldolase | 2-Dehydro-3-deoxy-D-galactonate 6-phosphate <=> Glyceraldehyde 3-phosphate + Pyruvate | cytoplasm | 4.1.2.21 | B441_RS0107400 or WP_017281691.1 or WP_017282147.1 or B441_RS0104150 | -
GALU: UTP-Glucose-1-Phosphate Uridylyltransferase | D-Glucose 1-phosphate + H+ + UTP <=> Diphosphate + UDPglucose | cytoplasm | 2.7.7.9 | B441_RS0100370 or WP_017281145.1 | -
UDPG4E: UDPglucose 4-Epimerase | UDPglucose <=> UDP-D-galactose(2-) | cytoplasm | 5.1.3.2 | WP_017281968.1 or B441_RS0106180 | -
LHAH: 1,4-Lactone hydroxyacylhydrolase | 1,4-Lactone + H2O <=> 4-Hydroxyacid + H+ | cytoplasm | - | WP_017281705.1 | -

Genes: B441_RS0107400, WP_017281691.1, WP_017282147.1, B441_RS0104150, B441_RS0100370, WP_017281145.1, WP_017281705.1, WP_017281968.1, B441_RS0106180